One subsystem of E. coli iJR904 (bioasp/meneco-pp), a genome-scale metabolic model of an organism or community that the file does not name: 9 reactions.
The model file names no subsystems; reactions are grouped by the subsystem or pathway that their identifiers have in BiGG, VMH, KEGG or MetaCyc, so a group may be only a fragment of its pathway.

- asp-L + GTP C10H12N5O14P3 + IMP C10H11N4O8P => 2 H+ + Phosphate + N6-(1,2-Dicarboxyethyl)-AMP + GDP C10H12N5O11P2 in the cytosol. Adenylosuccinate synthase (EC 6.3.4.4), no gene assigned.
- 10-Formyltetrahydrofolate + 5-Amino-1-(5-Phospho-D-ribosyl)imidazole-4-carboxamide <=> 5,6,7,8-Tetrahydrofolate + 5-Formamido-1-(5-phospho-D-ribosyl)imidazole-4-carboxamide in the cytosol. Phosphoribosylaminoimidazolecarboxamide formyltransferase (EC 2.1.2.3), no gene assigned.
- asp-L + Carbamoyl phosphate => H+ + Phosphate + N-Carbamoyl-L-aspartate in the cytosol. Aspartate carbamoyltransferase (EC 2.1.3.2), no gene assigned.
- (S)-Dihydroorotate + H2O <=> H+ + N-Carbamoyl-L-aspartate in the cytosol. Dihydroorotase (EC 3.5.2.3), no gene assigned.
- ATP C10H12N5O13P3 + gln-L + H2O + UTP C9H11N2O15P3 => ADP C10H12N5O10P2 + 2 H+ + glu-L + CTP C9H12N3O14P3 + Phosphate in the cytosol. CTP synthase (glutamine) (EC 6.3.4.2), no gene assigned.
- gln-L + H2O + 5-Phospho-alpha-D-ribose 1-diphosphate => glu-L + Diphosphate + 5-Phospho-beta-D-ribosylamine in the cytosol. Glutamine phosphoribosyldiphosphate amidotransferase (EC 2.4.2.14), no gene assigned.
- ATP C10H12N5O13P3 + gln-L + H2O + Xanthosine 5'-phosphate => 2 H+ + GMP C10H12N5O8P + glu-L + Diphosphate + AMP C10H12N5O7P in the cytosol. GMP synthase (EC 6.3.5.2), no gene assigned.
- H+ + Orotidine 5'-phosphate => CO2 + UMP C9H11N2O9P in the cytosol. Orotidine-5'-phosphate decarboxylase (EC 4.1.1.23), no gene assigned.
- 5-amino-1-(5-phospho-D-ribosyl)imidazole-4-carboxylate + asp-L + ATP C10H12N5O13P3 => ADP C10H12N5O10P2 + H+ + Phosphate + (S)-2-[5-Amino-1-(5-phospho-D-ribosyl)imidazole-4-carboxamido]succinate in the cytosol. Phosphoribosylaminoimidazolesuccinocarboxamide synthase (EC 6.3.2.6), no gene assigned.

Subsystem: Purine and Pyrimidine Biosynthesis